# Cardiolipin Biosynthesis CL(15:0/i-16:0/a-17:0/20:0) (SMP0205245)

Organism: Homo sapiens
Category: Metabolic

## Summary
Cardiolipin (CL) is an important component of the inner mitochondrial membrane where it constitutes about 20% of the total lipid composition. It is essential for the optimal function of numerous enzymes that are involved in mitochondrial energy metabolism (Wikipedia). Cardiolipin biosynthesis occurs mainly in the mitochondria, but there also exists an alternative synthesis route for CDP-diacylglycerol that takes place in the endoplasmic reticulum. This second route may supplement this pathway. All membrane-localized enzymes are coloured dark green in the image. First, dihydroxyacetone phosphate (or glycerone phosphate) from glycolysis is used by the cytosolic enzyme glycerol-3-phosphate dehydrogenase [NAD(+)] to synthesize sn-glycerol 3-phosphate. Second, the mitochondrial outer membrane enzyme glycerol-3-phosphate acyltransferase esterifies an acyl-group to the sn-1 position of sn-glycerol 3-phosphate to form 1-acyl-sn-glycerol 3-phosphate (lysophosphatidic acid or LPA). Third, the enzyme 1-acyl-sn-glycerol-3-phosphate acyltransferase converts LPA into phosphatidic acid (PA or 1,2-diacyl-sn-glycerol 3-phosphate) by esterifying an acyl-group to the sn-2 position of the glycerol backbone. PA is then transferred to the inner mitochondrial membrane to continue cardiolipin synthesis. Fourth, magnesium-dependent phosphatidate cytidylyltransferase catalyzes the conversion of PA into CDP-diacylglycerol. Fifth, CDP-diacylglycerol--glycerol-3-phosphate 3-phosphatidyltransferase synthesizes phosphatidylglycerophosphate (PGP). Sixth, phosphatidylglycerophosphatase and protein-tyrosine phosphatase dephosphorylates PGP to form phosphatidylglycerol (PG). Last, cardiolipin synthase catalyzes the synthesis of cardiolipin by transferring a phosphatidyl group from a second CDP-diacylglycerol to PG. It requires a divalent metal cation cofactor.

## References
PMID 16678169, PMID 21173190, PMID 22409430, PMID 18238778, PMID 24549054, PMID 7772607, PMID 14702039, PMID 17974005